One subsystem of KBase model GCF_000969765.1, a genome-scale metabolic model of Mycoplasmopsis synoviae ATCC 25204: 40 reactions and 7 genes.
The model file names no subsystems; reactions are grouped by the subsystem or pathway that their identifiers have in BiGG, VMH, KEGG or MetaCyc, so a group may be only a fragment of its pathway.

- H2O + Glycerophosphoglycerol => H+ + Glycerol-3-phosphate + Glycerol in the cytosol. Glycerophosphodiester phosphodiesterase (Glycerophosphoglycerol) (EC 3.1.4.46), encoded by VY93_RS00140.
- NADP + Glycerol-3-phosphate <=> NADPH + H+ + Glycerone-phosphate in the cytosol. sn-Glycerol-3-phosphate:NADP+ 2-oxidoreductase (EC 1.1.1.94), encoded by VY93_RS03560.
- NAD + Glycerol-3-phosphate <=> NADH + H+ + Glycerone-phosphate in the cytosol. sn-Glycerol-3-phosphate:NAD+ 2-oxidoreductase (EC 1.1.1.8, 1.1.1.94), encoded by VY93_RS03560.
- H+ + Glycerol-3-phosphate + Octadecanoyl-ACP => ACP + 1-octadecanoyl-sn-glycerol 3-phosphate in the cytosol. glycerol-3-phosphate acyltransferase (C18:0) (EC 2.3.1.15), encoded by plsY [VY93_RS00125] and plsX [VY93_RS03675].
- 2 H+ + Octadecanoyl-ACP + 1-octadecanoyl-sn-glycerol 3-phosphate <=> ACP + 1,2-dioctadecanoyl-sn-glycerol 3-phosphate in the cytosol. 1-octadecanoyl-sn-glycerol 3-phosphate O-acyltransferase (n-C18:0) (EC 2.3.1.51), encoded by VY93_RS00535.
- CTP + 1,2-dioctadecanoyl-sn-glycerol 3-phosphate <=> PPi + H+ + CDP-1,2-dioctadecanoylglycerol in the cytosol. CDP-diacylglycerol synthetase (n-C18:0) (EC 2.7.7.41), encoded by VY93_RS00025.
- Glycerol-3-phosphate + CDP-1,2-dioctadecanoylglycerol <=> CMP + Phosphatidylglycerophosphate dioctadecanoyl in the cytosol. Phosphatidylglycerol synthase (n-C18:0) (EC 2.7.8.5), encoded by pgsA [VY93_RS02700].
- H2O + 1,2-dioctadecanoyl-sn-glycerol 3-phosphate => H+ + ocdca + 2-octadecanoyl-sn-glycerol 3-phosphate in the cytosol. Phospholipase A1 (phosphatidate, n-C18:0) (periplasm) (EC 3.1.1.32), no gene assigned.
- 3 H+ + ocdca + L-2-Lysophosphatidylethanolamine => H2O + phosphatidylethanolamine dioctadecanoyl in the cytosol. Phospholipase A2 (phosphatidylethanolamine, n-C18:0) (periplasm) (EC 3.1.1.4), no gene assigned.
- H2O + 2-octadecanoyl-sn-glycerol 3-phosphate => 2 H+ + Glycerol-3-phosphate + ocdca in the cytosol. Lysophospholipase L2 (2-acylglycerophosphotidate, n-C18:0) (EC 3.1.1.5), no gene assigned.
- Glycerol-3-phosphate + CDP-1,2-dihexadecanoylglycerol <=> CMP + Phosphatidylglycerophosphate dihexadecanoyl in the cytosol. Phosphatidylglycerol synthase (n-C16:0) (EC 2.7.8.5), encoded by pgsA [VY93_RS02700].
- Glycerol-3-phosphate + CDP-1,2-dioctadec-11-enoylglycerol <=> CMP + Phosphatidylglycerophosphate dioctadec-11-enoyl in the cytosol. Phosphatidylglycerol synthase (n-C18:1) (EC 2.7.8.5), encoded by pgsA [VY93_RS02700].
- Glycerol-3-phosphate + Dodecanoyl-ACP => ACP + 1-dodecanoyl-sn-glycerol 3-phosphate in the cytosol. glycerol-3-phosphate acyltransferase (C12:0) (EC 2.3.1.15), encoded by plsY [VY93_RS00125] and plsX [VY93_RS03675].
- H+ + Dodecanoyl-ACP + 1-dodecanoyl-sn-glycerol 3-phosphate => ACP + 1,2-didodecanoyl-sn-glycerol 3-phosphate in the cytosol. 1-tetradecanoyl-sn-glycerol 3-phosphate O-acyltransferase (n-C12:0) (EC 2.3.1.51), encoded by VY93_RS00535.
- CTP + 1,2-didodecanoyl-sn-glycerol 3-phosphate <=> PPi + H+ + CDP-1,2-didodecanoylglycerol in the cytosol. CDP-diacylglycerol synthetase (n-C12:0) (EC 2.7.7.41), encoded by VY93_RS00025.
- Glycerol-3-phosphate + CDP-1,2-didodecanoylglycerol <=> CMP + Phosphatidylglycerophosphate didodecanoyl in the cytosol. Phosphatidylglycerol synthase (n-C12:0) (EC 2.7.8.5), encoded by pgsA [VY93_RS02700].
- Glycerol-3-phosphate + Myristoyl-ACP => ACP + 1-tetradecanoyl-sn-glycerol 3-phosphate in the cytosol. glycerol-3-phosphate acyltransferase (C14:0) (EC 2.3.1.15), encoded by plsY [VY93_RS00125] and plsX [VY93_RS03675].
- H+ + Myristoyl-ACP + 1-tetradecanoyl-sn-glycerol 3-phosphate => ACP + 1,2-ditetradecanoyl-sn-glycerol 3-phosphate in the cytosol. 1-tetradecanoyl-sn-glycerol 3-phosphate O-acyltransferase (n-C14:0) (EC 2.3.1.51), encoded by VY93_RS00535.
- CTP + 1,2-ditetradecanoyl-sn-glycerol 3-phosphate <=> PPi + H+ + CDP-1,2-ditetradecanoylglycerol in the cytosol. CDP-diacylglycerol synthetase (n-C14:0) (EC 2.7.7.41), encoded by VY93_RS00025.
- Glycerol-3-phosphate + CDP-1,2-ditetradecanoylglycerol <=> CMP + Phosphatidylglycerophosphate ditetradecanoyl in the cytosol. Phosphatidylglycerol synthase (n-C14:0) (EC 2.7.8.5), encoded by pgsA [VY93_RS02700].
- 2 H+ + Glycerol-3-phosphate + Octadecenoyl-ACP => ACP + 1-octadec-11-enoyl-sn-glycerol 3-phosphate in the cytosol. glycerol-3-phosphate acyltransferase (C18:1) (EC 2.3.1.15), encoded by plsY [VY93_RS00125] and plsX [VY93_RS03675].
- H+ + Octadecenoyl-ACP + 1-octadec-11-enoyl-sn-glycerol 3-phosphate => ACP + 1,2-dioctadec-11-enoyl-sn-glycerol 3-phosphate in the cytosol. 1-octadec-7-enoyl-sn-glycerol 3-phosphate O-acyltransferase (n-C18:1) (EC 2.3.1.51), encoded by VY93_RS00535.
- CTP + 1,2-dioctadec-11-enoyl-sn-glycerol 3-phosphate <=> PPi + H+ + CDP-1,2-dioctadec-11-enoylglycerol in the cytosol. CDP-diacylglycerol synthetase (n-C18:1) (EC 2.7.7.41), encoded by VY93_RS00025.
- Glycerol-3-phosphate + CDP-1,2-ditetradec-7-enoylglycerol <=> CMP + Phosphatidylglycerophosphate ditetradec-7-enoyl in the cytosol. Phosphatidylglycerol synthase (n-C14:1) (EC 2.7.8.5), encoded by pgsA [VY93_RS02700].
- H2O + Glycerophosphoethanolamine <=> H+ + Glycerol-3-phosphate + Aminoethanol in the cytosol. sn-Glycero-3-phosphoethanolamine glycerophosphohydrolase (EC 3.1.4.2, 3.1.4.46), encoded by VY93_RS00140.
- 2 H+ + Glycerol-3-phosphate + Tetradecenoyl-ACP => ACP + 1-tetradec-7-enoyl-sn-glycerol 3-phosphate in the cytosol. glycerol-3-phosphate acyltransferase (C14:1) (EC 2.3.1.15), encoded by plsY [VY93_RS00125] and plsX [VY93_RS03675].
- H+ + Tetradecenoyl-ACP + 1-tetradec-7-enoyl-sn-glycerol 3-phosphate => ACP + 1,2-ditetradec-7-enoyl-sn-glycerol 3-phosphate in the cytosol. 1-tetradec-7-enoyl-sn-glycerol 3-phosphate O-acyltransferase (n-C14:1) (EC 2.3.1.51), encoded by VY93_RS00535.
- CTP + 1,2-ditetradec-7-enoyl-sn-glycerol 3-phosphate <=> PPi + H+ + CDP-1,2-ditetradec-7-enoylglycerol in the cytosol. CDP-diacylglycerol synthetase (n-C14:1) (EC 2.7.7.41), encoded by VY93_RS00025.
- 2 H+ + Glycerol-3-phosphate + Hexadecenoyl-ACP => ACP + 1-hexadec-9-enoyl-sn-glycerol 3-phosphate in the cytosol. glycerol-3-phosphate acyltransferase (C16:1) (EC 2.3.1.15), encoded by plsY [VY93_RS00125] and plsX [VY93_RS03675].
- H+ + Hexadecenoyl-ACP + 1-hexadec-9-enoyl-sn-glycerol 3-phosphate => ACP + 1,2-dihexadec-9-enoyl-sn-glycerol 3-phosphate in the cytosol. 1-hexadec-7-enoyl-sn-glycerol 3-phosphate O-acyltransferase (n-C16:1) (EC 2.3.1.51), encoded by VY93_RS00535.
- CTP + 1,2-dihexadec-9-enoyl-sn-glycerol 3-phosphate <=> PPi + H+ + CDP-1,2-dihexadec-9-enoylglycerol in the cytosol. CDP-diacylglycerol synthetase (n-C16:1) (EC 2.7.7.41), encoded by VY93_RS00025.
- Glycerol-3-phosphate + CDP-1,2-dihexadec-9-enoylglycerol <=> CMP + Phosphatidylglycerophosphate dihexadec-9-enoyl in the cytosol. Phosphatidylglycerol synthase (n-C16:1) (EC 2.7.8.5), encoded by pgsA [VY93_RS02700].
- 2 H+ + Glycerol-3-phosphate + Palmitoyl-ACP => ACP + 1-hexadecanoyl-sn-glycerol 3-phosphate in the cytosol. glycerol-3-phosphate acyltransferase (C16:0) (EC 2.3.1.15), encoded by plsY [VY93_RS00125] and plsX [VY93_RS03675].
- H+ + Palmitoyl-ACP + 1-hexadecanoyl-sn-glycerol 3-phosphate => ACP + 1,2-dihexadecanoyl-sn-glycerol 3-phosphate in the cytosol. 1-hexadecanoyl-sn-glycerol 3-phosphate O-acyltransferase (n-C16:0) (EC 2.3.1.51), encoded by VY93_RS00535.
- CTP + 1,2-dihexadecanoyl-sn-glycerol 3-phosphate <=> PPi + H+ + CDP-1,2-dihexadecanoylglycerol in the cytosol. CDP-diacylglycerol synthetase (n-C16:0) (EC 2.7.7.41), encoded by VY93_RS00025.
- 1,2-dioctadecanoyl-sn-glycerol 3-phosphate + Phosphatidylglycerol dioctadecanoyl => H2O + cardiolipin tetraoctadecanoyl in the cytosol. cardiolipin hydrolase (periplasm, n-C18:0), no gene assigned.
- Glycerol + cardiolipin tetraoctadecanoyl => 2 Phosphatidylglycerol dioctadecanoyl in the cytosol. cardiolipin synthase (periplasmic, n-C18:0), no gene assigned.
- H2O + Glycerophosphocholine => H+ + Glycerol-3-phosphate + Choline in the cytosol. sn-Glycero-3-phosphocholine glycerophosphohydrolase (EC 3.1.4.2, 3.1.4.46), encoded by VY93_RS00140.
- H+ + Glycerophosphoethanolamine + octadecenoate => H2O + L-2-Lysophosphatidylethanolamine in the cytosol. Lysophospholipase L1 (2-acylglycerophosphoethanolamine, n-C18:1) (periplasm) (EC 3.1.1.5), no gene assigned.
- NH3 + Acetaldehyde => Aminoethanol in the cytosol. ethanolamine ammonia-lyase (acetaldehyde-forming) (EC 4.3.1.7), no gene assigned.

Subsystem: Glycerophospholipid metabolism